lane122s000601_bin.1.o (franciscozorrilla/soil_auxo): Fatty acid synthesis
Organism: an organism or community that the file does not name
4 reactions and 6 genes.
The model file names no subsystems; reactions are grouped by the subsystem or pathway that their identifiers have in BiGG, VMH, KEGG or MetaCyc, so a group may be only a fragment of its pathway.

reaction | equation | compartment | EC | gene rule | PMID
FASC141ACP: Fatty acid biosynthesis (n-C14:1) | Dodecanoyl-ACP (n-C12:0ACP) + 2 H+ + Malonyl-[acyl-carrier protein] + NADPH => Acyl carrier protein + CO2 + H2O + NADP+ + Cis-tetradec-7-enoyl-[acyl-carrier protein] (n-C14:1) | cytosol | - | k141_533025_flag_1_multi_5_0000_len_2178_2 or (k141_111966_flag_1_multi_4_0000_len_2612_2 and k141_533025_flag_1_multi_5_0000_len_2178_2) | -
KAS13: B-ketoacyl synthetase (octadecanoate) | Acetyl-CoA + 23 H+ + 8 Malonyl CoA + 16 NADPH => 8 CO2 + 9 CoA + 7 H2O + 16 NADP+ + Octadecanoate (n-C18:0) | cytosol | 2.3.1.41 | (k141_574282_flag_1_multi_4_0000_len_5380_7 and k141_574282_flag_1_multi_4_0000_len_5380_8 and k141_57713_flag_1_multi_4_0000_len_5557_6) or (k141_574282_flag_1_multi_4_0000_len_5380_7 and k141_574282_flag_1_multi_4_0000_len_5380_8 and k141_585441_flag_1_multi_2_0000_len_2339_3) | -
KAS17: B-ketoacyl synthetase (n-C18:1) | Acetyl-CoA + 22 H+ + 8 Malonyl CoA + 15 NADPH => 8 CO2 + 9 CoA + 7 H2O + 15 NADP+ + Octadecenoate (n-C18:1) | cytosol | - | (k141_574282_flag_1_multi_4_0000_len_5380_7 and k141_574282_flag_1_multi_4_0000_len_5380_8 and k141_57713_flag_1_multi_4_0000_len_5557_6) or (k141_574282_flag_1_multi_4_0000_len_5380_7 and k141_574282_flag_1_multi_4_0000_len_5380_8 and k141_585441_flag_1_multi_2_0000_len_2339_3) | -
KAS7: B-ketoacyl synthetase (n-C16:1) | Acetyl-CoA + 19 H+ + 7 Malonyl CoA + 13 NADPH => 7 CO2 + 8 CoA + 6 H2O + Hexadecenoate (n-C16:1) + 13 NADP+ | cytosol | - | (k141_574282_flag_1_multi_4_0000_len_5380_7 and k141_574282_flag_1_multi_4_0000_len_5380_8 and k141_57713_flag_1_multi_4_0000_len_5557_6) or (k141_574282_flag_1_multi_4_0000_len_5380_7 and k141_574282_flag_1_multi_4_0000_len_5380_8 and k141_585441_flag_1_multi_2_0000_len_2339_3) | -

Genes: k141_533025_flag_1_multi_5_0000_len_2178_2, k141_111966_flag_1_multi_4_0000_len_2612_2, k141_574282_flag_1_multi_4_0000_len_5380_7, k141_574282_flag_1_multi_4_0000_len_5380_8, k141_57713_flag_1_multi_4_0000_len_5557_6, k141_585441_flag_1_multi_2_0000_len_2339_3